One subsystem of Path2Models BMID000000140670, a genome-scale metabolic model of Salmonella gallinarum (strain 287/91 / NCTC 13346): 8 reactions and 14 genes.
The model assigns no subsystems; reactions are grouped by the KEGG pathway of their KEGG reaction, so a group may be only a fragment of its pathway. Arrows are two-way because the pipeline did not curate directions.

- H(+) + beta-D-glucose 6-phosphate(2-) + ADP <-> ATP + D-glucopyranose in the intracellular. ATP:D-glucose 6-phosphotransferase (EC 2.7.1.1, 2.7.1.2), encoded by SG2439.
- H(+) + dTDP-4-dehydro-6-deoxy-L-mannose(2-) + NADPH <-> NADP(+) + dTDP-6-deoxy-beta-L-mannose in the intracellular. dTDP-6-deoxy-L-talose:NADP+ 4-oxidoreductase (EC 1.1.1.133, 1.1.1.134), encoded by SG2127 or MetaCyc_GH9O_932_MONOMER.
- dTDP-4-dehydro-6-deoxy-L-mannose(2-) <-> dTDP-4-dehydro-6-deoxy-alpha-D-glucose in the intracellular. dTDP-4-dehydro-6-deoxy-D-glucose 3,5-epimerase (EC 5.1.3.13), encoded by SG2125 or MetaCyc_GH9O_934_MONOMER.
- H2O + dTDP-4-dehydro-6-deoxy-alpha-D-glucose <-> dTDP-alpha-D-glucose in the intracellular. dTDPglucose 4,6-hydro-lyase (EC 4.2.1.46), encoded by SG2128 or SG3521 or MetaCyc_GH9O_931_MONOMER or MetaCyc_GH9O_4857_MONOMER.
- H(+) + diphosphate(3-) + dTDP-alpha-D-glucose <-> H(+) + dTTP(3-) + alpha-D-glucose 1-phosphate(2-) in the intracellular. dTTP:alpha-D-glucose-1-phosphate thymidylyltransferase (EC 2.7.7.24, 2.7.7.33), encoded by SG2126 or MetaCyc_GH9O_4858_MONOMER.
- beta-D-glucose 6-phosphate(2-) <-> alpha-D-glucose 1-phosphate(2-) in the intracellular. alpha-D-Glucose 1-phosphate 1,6-phosphomutase (EC 5.4.2.2, 5.4.2.5), encoded by SG0695.
- beta-D-glucose 6-phosphate(2-) <-> 1D-myo-inositol 3-phosphate(2-) in the intracellular. 1D-myo-inositol-3-phosphate lyase (isomerizing) (EC 5.5.1.4), no gene assigned.
- H2O + 1D-myo-inositol 3-phosphate(2-) <-> myo-inositol + phosphate in the intracellular. 1D-myo-Inositol 3-phosphate phosphohydrolase (EC 3.1.3.25), encoded by SG2581 or MetaCyc_GH9O_383_MONOMER.

Subsystem: Streptomycin biosynthesis